Cardiolipin Biosynthesis CL(8:0/15:0/a-21:0/a-25:0) (SMP0678220)

Organism: Rattus norvegicus
Category: Metabolite Pathway / Metabolic
Propagated by homology from SMP0231847

Description:
Cardiolipin (CL) is an important component of the inner mitochondrial membrane where it constitutes about 20% of the total lipid composition. It is essential for the optimal function of numerous enzymes that are involved in mitochondrial energy metabolism (Wikipedia). Cardiolipin biosynthesis occurs mainly in the mitochondria, but there also exists an alternative synthesis route for CDP-diacylglycerol that takes place in the endoplasmic reticulum. This second route may supplement this pathway. All membrane-localized enzymes are coloured dark green in the image. First, dihydroxyacetone phosphate (or glycerone phosphate) from glycolysis is used by the cytosolic enzyme glycerol-3-phosphate dehydrogenase [NAD(+)] to synthesize sn-glycerol 3-phosphate. Second, the mitochondrial outer membrane enzyme glycerol-3-phosphate acyltransferase esterifies an acyl-group to the sn-1 position of sn-glycerol 3-phosphate to form 1-acyl-sn-glycerol 3-phosphate (lysophosphatidic acid or LPA). Third, the enzyme 1-acyl-sn-glycerol-3-phosphate acyltransferase converts LPA into phosphatidic acid (PA or 1,2-diacyl-sn-glycerol 3-phosphate) by esterifying an acyl-group to the sn-2 position of the glycerol backbone. PA is then transferred to the inner mitochondrial membrane to continue cardiolipin synthesis. Fourth, magnesium-dependent phosphatidate cytidylyltransferase catalyzes the conversion of PA into CDP-diacylglycerol. Fifth, CDP-diacylglycerol--glycerol-3-phosphate 3-phosphatidyltransferase synthesizes phosphatidylglycerophosphate (PGP). Sixth, phosphatidylglycerophosphatase and protein-tyrosine phosphatase dephosphorylates PGP to form phosphatidylglycerol (PG). Last, cardiolipin synthase catalyzes the synthesis of cardiolipin by transferring a phosphatidyl group from a second CDP-diacylglycerol to PG. It requires a divalent metal cation cofactor.

References:
PMID 15057822, PMID 22673903, PMID 15489334, PMID 15632090